One subsystem of Path2Models BMID000000141113, a genome-scale metabolic model of Tetragenococcus halophilus (strain DSM 20338 / JCM 20259 / NCIMB 9735 / NBRC 12172): 3 reactions and 3 genes.
The model assigns no subsystems; reactions are grouped by the KEGG pathway of their KEGG reaction, so a group may be only a fragment of its pathway. Arrows are two-way because the pipeline did not curate directions.

reaction | equation | compartment | EC | gene rule | PMID
R05351 | H(+) + NADH(2-) + acetyl-CoA(4-) <=> CoA + oxirane + NAD(+) | intracellular | 1.1.1.- | TEH_22920 | -
trans-3-Chloro-2-propene-1-ol:NAD+ oxidoreductase | H(+) + NADH(2-) + trans-3-Chloroallyl aldehyde <=> 3-chloroprop-2-en-1-ol + NAD(+) | intracellular | 1.1.1.1 | TEH_10190 or TEH_21000 | -
cis-3-chloro-2-propene-1-ol:NAD+ oxidoreductase | H(+) + NADH(2-) + cis-3-Chloroallyl aldehyde <=> cis-3-chloroprop-2-en-1-ol + NAD(+) | intracellular | 1.1.1.1 | TEH_10190 or TEH_21000 | -

Genes: TEH_22920, TEH_10190, TEH_21000

Subsystem: Chloroalkane and chloroalkene degradation